Tetrahydrobiopterin metabolism in Acinetobacter baumannii AB TG19617
Subsystem of AGORA2 Acinetobacter baumannii AB TG19617, a genome-scale metabolic model of Acinetobacter baumannii AB TG19617, version 2.01. It holds 3 reactions and 3 genes.

reaction | equation | compartment | EC | gene rule | PMID
DHPR: 6, 7-Dihydropteridine Reductase | 6,7-dihydrobiopterin + proton + Nicotinamide adenine dinucleotide - reduced => Nicotinamide adenine dinucleotide + 5,6,7,8-tetrahydrobiopterin | cytosol | 1.5.1.34 | B770_RS0115540 or B770_RS0103670 | -
GTPCI: GTP Cyclohydrolase I | GTP + Water => 7,8-dihydroneopterin 3-triphosphate(4-) + Formate + proton | cytosol | 3.5.4.16 | 1221273.3.2895_1.peg | -
r0398: NADPH:6, 7-Dihydropteridine Oxidoreductase Ec:1.5.1.34 | 6,7-dihydrobiopterin + proton + Nicotinamide adenine dinucleotide phosphate - reduced => Nicotinamide adenine dinucleotide phosphate + 5,6,7,8-tetrahydrobiopterin | cytosol | - | B770_RS0103670 or B770_RS0115540 | -

Genes: B770_RS0115540, B770_RS0103670, 1221273.3.2895_1.peg